Transport, chloroplast in Bacillus subtilis subsp. subtilis str. 168
Subsystem of Mergem of Model Exported from COBRA Toolbox translated to bigg (mergem v1.1.0) (felipeg210303/Bacillus_GEMs_Paper), a genome-scale metabolic model of Bacillus subtilis subsp. subtilis str. 168. It holds 3 reactions and 5 genes.
The model file names no subsystems; reactions are grouped by the subsystem or pathway that their identifiers have in BiGG, VMH, KEGG or MetaCyc, so a group may be only a fragment of its pathway.

reaction | equation | compartment | EC | gene rule | PMID
Proton/aspartate symport protein|Proton/glutamate symport protein | L-Aspartate|L-Aspartic acid|2-Aminosuccinic acid|L-aspartate|Aspartate|Aspartic acid|aspartate|l-aspartate, extracellular + H+|h+, extracellular <-> L-Aspartate|L-Aspartic acid|2-Aminosuccinic acid|L-aspartate|Aspartate|Aspartic acid|aspartate|l-aspartate + H+|h+ | unknown or cytosol or extracellular | - | gltP | -
Substrate-specific component BioY of biotin ECF transporter | ATP|Adenosine 5'-triphosphate|atp + Biotin|D-Biotin|Vitamin H|Coenzyme R|BIOT|biotin, extracellular + H2O|Water|HO-|OH-|h2o -> ADP|Adenosine 5'-diphosphate|adp + Biotin|D-Biotin|Vitamin H|Coenzyme R|BIOT|biotin + H+|h+ + Orthophosphate|Phosphate|Phosphoric acid|Orthophosphoric acid|phosphate|pi | unknown or cytosol or extracellular | - | bioY or bioYB | -
catalyses ATP-dependent electrogenic Na+ extrusion without mechanistically coupled h+ or K+ uptake | ATP|Adenosine 5'-triphosphate|atp + H2O|Water|HO-|OH-|h2o + Sodium|Na+|na+ -> ADP|Adenosine 5'-diphosphate|adp + H+|h+ + Sodium|Na+|na+, extracellular + Orthophosphate|Phosphate|Phosphoric acid|Orthophosphoric acid|phosphate|pi | unknown or cytosol or extracellular | 3.6.3.15, 3.6.3.7 | natA and natB | -